Plant polysaccharide degradation in Bifidobacterium animalis lactis AD011
Subsystem of AGORA2 Bifidobacterium animalis lactis AD011, a genome-scale metabolic model of Bifidobacterium animalis lactis AD011, version 2.01. It holds 6 reactions and 4 genes.

- Arabinotriose + 2 Water → 3 L-arabinose in the extracellular space. arabinotriose arabinosidase (EC 3.2.1.55), encoded by 442563.3.peg.60.
- Water + Stachyose ⇌ D-Galactose + Raffinose in the cytosol. a-galactosidase (stachyose) (EC 3.2.1.22), encoded by 442563.3.peg.1595.
- Water + Raffinose → D-Galactose + Sucrose in the cytosol. Raffinose galactohydrolase (EC 3.2.1.22), encoded by 442563.3.peg.1595.
- Water + Sucrose → D-Fructose + D-glucose in the cytosol. sucrose hydrolyzing enzyme (EC 3.2.1.26), encoded by 442563.3.peg.1586.
- Water + Raffinose → D-Fructose + Melibiose in the cytosol. raffinose hydrolyzing enzyme (EC 3.2.1.26), encoded by 442563.3.peg.850.
- Water + Melibiose → D-Galactose + D-glucose in the cytosol. a-galactosidase (melibiose) (EC 3.2.1.22), encoded by 442563.3.peg.1595.